Pathway: Biosynthesis of cofactors - Cupriavidus malaysiensis (part 1 of 2)
KEGG pathway cup01240
Organism: Cupriavidus malaysiensis (Prokaryotes > Bacteria > Betaproteobacteria > Cupriavidus)
Projected from a reference pathway through KEGG orthologs, so not all of it need apply to this organism.
Only part of this genome's gene assignments is listed here.
Class: Pathway map

Heme biosynthesis, plants and bacteria, glutamate => heme (module M00121, complete in this genome):
1) L-Glutamate => L-Glutamyl-tRNA(Glu). tRNA(Glu) + L-Glutamate + ATP <=> L-Glutamyl-tRNA(Glu) + Diphosphate + AMP (R05578, EC 6.1.1.17). Catalysed by glutamyl-tRNA synthetase: BKK80_14990.
2) L-Glutamyl-tRNA(Glu) => (S)-4-Amino-5-oxopentanoate. L-Glutamyl-tRNA(Glu) + NADPH + H+ <=> (S)-4-Amino-5-oxopentanoate + tRNA(Glu) + NADP+ (R04109, EC 1.2.1.70). Catalysed by glutamyl-tRNA reductase: BKK80_19060.
3) (S)-4-Amino-5-oxopentanoate => 5-Aminolevulinate. 5-Aminolevulinate <=> (S)-4-Amino-5-oxopentanoate (R02272, EC 5.4.3.8). Catalysed by glutamate-1-semialdehyde 2,1-aminomutase: BKK80_06115.
4) 5-Aminolevulinate => Porphobilinogen. 2 5-Aminolevulinate <=> Porphobilinogen + 2 H2O (R00036, EC 4.2.1.24). Catalysed by porphobilinogen synthase: BKK80_19565.
5) Porphobilinogen => Hydroxymethylbilane. 4 Porphobilinogen + H2O <=> Hydroxymethylbilane + 4 Ammonia (R00084, EC 2.5.1.61). Catalysed by hydroxymethylbilane synthase: BKK80_17135.
6) Hydroxymethylbilane => Uroporphyrinogen III. Hydroxymethylbilane <=> Uroporphyrinogen III + H2O (R03165, EC 4.2.1.75). Catalysed by uroporphyrinogen III methyltransferase / synthase: BKK80_17130.
7) Uroporphyrinogen III => Coproporphyrinogen III. Uroporphyrinogen III <=> Coproporphyrinogen III + 4 CO2 (R03197, EC 4.1.1.37). Catalysed by uroporphyrinogen decarboxylase: BKK80_00605.
8) Coproporphyrinogen III => Protoporphyrinogen IX. Coproporphyrinogen III + Oxygen <=> Protoporphyrinogen IX + 2 CO2 + 2 H2O (R03220, EC 1.3.3.3). Catalysed by coproporphyrinogen III oxidase: BKK80_06610. Alternatively: Coproporphyrinogen III + 2 S-Adenosyl-L-methionine <=> Protoporphyrinogen IX + 2 CO2 + 2 L-Methionine + 2 5'-Deoxyadenosine (R06895, EC 1.3.98.3). Catalysed by oxygen-independent coproporphyrinogen III oxidase: BKK80_00515.
9) Protoporphyrinogen IX => Protoporphyrin. Protoporphyrinogen IX + 3 Oxygen <=> Protoporphyrin + 3 Hydrogen peroxide (R03222, EC 1.3.3.4). Catalysed by protoporphyrinogen/coproporphyrinogen III oxidase: BKK80_23305.
10) Protoporphyrin => Heme. Protoporphyrin + Fe2+ <=> Heme + 2 H+ (R00310, EC 4.98.1.1). Catalysed by protoporphyrin/coproporphyrin ferrochelatase: BKK80_07840.

Cobalamin biosynthesis, cobyrinate a,c-diamide => cobalamin (module M00122, complete in this genome):
1) Cob(II)yrinate a,c diamide => Adenosyl cobyrinate a,c diamide. 2 ATP + 2 Cob(II)yrinate a,c diamide + [Reduced NADPH---hemoprotein reductase] <=> 2 Triphosphate + 2 Adenosyl cobyrinate a,c diamide + [Oxidized NADPH---hemoprotein reductase] (R12184, EC 2.5.1.17). Catalysed by cob(I)alamin adenosyltransferase: BKK80_17850; cob(I)alamin adenosyltransferase: BKK80_17275.
2) Adenosyl cobyrinate a,c diamide => Adenosyl cobyrinate hexaamide. Adenosyl cobyrinate a,c diamide + 4 L-Glutamine + 4 ATP + 4 H2O <=> Adenosyl cobyrinate hexaamide + 4 L-Glutamate + 4 Orthophosphate + 4 ADP (R05225, EC 6.3.5.10). Catalysed by adenosylcobyric acid synthase: BKK80_17235.
3) Adenosyl cobyrinate hexaamide => Adenosyl cobinamide. ATP + Adenosyl cobyrinate hexaamide + (R)-1-Aminopropan-2-ol <=> ADP + Orthophosphate + Adenosyl cobinamide (R07302, EC 6.3.1.10). Catalysed by adenosylcobinamide-phosphate synthase: BKK80_16200, BKK80_17245.
4) Adenosyl cobinamide => Adenosyl cobinamide phosphate. Adenosyl cobinamide + ATP <=> Adenosyl cobinamide phosphate + ADP (R05221, EC 2.7.1.156). Catalysed by adenosylcobinamide kinase / adenosylcobinamide-phosphate guanylyltransferase: BKK80_17240. Alternatively: Adenosyl cobinamide + GTP <=> Adenosyl cobinamide phosphate + GDP (R06558, EC 2.7.1.156). Catalysed by adenosylcobinamide kinase / adenosylcobinamide-phosphate guanylyltransferase: BKK80_17240.
  Alternative to steps 3-4: Adenosyl cobyrinate hexaamide => Adenosyl cobinamide phosphate. Adenosyl cobyrinate hexaamide + D-1-Aminopropan-2-ol O-phosphate + ATP <=> Adenosyl cobinamide phosphate + ADP + Orthophosphate (R06529, EC 6.3.1.10). Catalysed by adenosylcobinamide-phosphate synthase: BKK80_16200, BKK80_17245.
5) Adenosyl cobinamide phosphate => Adenosine-GDP-cobinamide. Adenosyl cobinamide phosphate + GTP <=> Adenosine-GDP-cobinamide + Diphosphate (R05222, EC 2.7.7.62). Catalysed by adenosylcobinamide kinase / adenosylcobinamide-phosphate guanylyltransferase: BKK80_17240.
6) New starting compound: Dimethylbenzimidazole => N1-(5-Phospho-alpha-D-ribosyl)-5,6-dimethylbenzimidazole. Nicotinate D-ribonucleotide + Dimethylbenzimidazole <=> Nicotinate + N1-(5-Phospho-alpha-D-ribosyl)-5,6-dimethylbenzimidazole + H+ (R04148, EC 2.4.2.21). Catalysed by nicotinate-nucleotide--dimethylbenzimidazole phosphoribosyltransferase: BKK80_17270.
7) N1-(5-Phospho-alpha-D-ribosyl)-5,6-dimethylbenzimidazole => alpha-Ribazole. N1-(5-Phospho-alpha-D-ribosyl)-5,6-dimethylbenzimidazole + H2O <=> alpha-Ribazole + Orthophosphate (R04594, EC 3.1.3.73). Catalysed by alpha-ribazole phosphatase: BKK80_17260.
8) Adenosine-GDP-cobinamide + alpha-Ribazole => Cobamide coenzyme. Cobamide coenzyme + GMP <=> Adenosine-GDP-cobinamide + alpha-Ribazole (R05223, EC 2.7.8.26). Catalysed by adenosylcobinamide-GDP ribazoletransferase: BKK80_17265.

Riboflavin biosynthesis, plants and bacteria, GTP => riboflavin/FMN/FAD (module M00125, complete in this genome):
1) GTP => 2,5-Diamino-6-(5-phospho-D-ribosylamino)pyrimidin-4(3H)-one. GTP + 4 H2O <=> Formate + 2,5-Diamino-6-(5-phospho-D-ribosylamino)pyrimidin-4(3H)-one + 2 Orthophosphate (R00425, EC 3.5.4.25). Catalysed by 3,4-dihydroxy 2-butanone 4-phosphate synthase / GTP cyclohydrolase II: BKK80_16765.
2) 2,5-Diamino-6-(5-phospho-D-ribosylamino)pyrimidin-4(3H)-one => 5-Amino-6-(5'-phosphoribosylamino)uracil. 2,5-Diamino-6-(5-phospho-D-ribosylamino)pyrimidin-4(3H)-one + H2O <=> 5-Amino-6-(5'-phosphoribosylamino)uracil + Ammonia (R03459, EC 3.5.4.26). Catalysed by diaminohydroxyphosphoribosylaminopyrimidine deaminase / 5-amino-6-(5-phosphoribosylamino)uracil reductase: BKK80_16760.
3) 5-Amino-6-(5'-phosphoribosylamino)uracil => 5-Amino-6-(5'-phospho-D-ribitylamino)uracil. 5-Amino-6-(5'-phospho-D-ribitylamino)uracil + NADP+ <=> 5-Amino-6-(5'-phosphoribosylamino)uracil + NADPH + H+ (R03458, EC 1.1.1.193). Catalysed by diaminohydroxyphosphoribosylaminopyrimidine deaminase / 5-amino-6-(5-phosphoribosylamino)uracil reductase: BKK80_16760.
4) 5-Amino-6-(5'-phospho-D-ribitylamino)uracil => 5-Amino-6-(1-D-ribitylamino)uracil. 5-Amino-6-(5'-phospho-D-ribitylamino)uracil + H2O <=> 5-Amino-6-(1-D-ribitylamino)uracil + Orthophosphate (R07280, EC 3.1.3.104). Catalysed by FMN hydrolase / 5-amino-6-(5-phospho-D-ribitylamino)uracil phosphatase: BKK80_03035.
5) New starting compound: D-Ribulose 5-phosphate => L-3,4-Dihydroxybutan-2-one 4-phosphate. D-Ribulose 5-phosphate <=> L-3,4-Dihydroxybutan-2-one 4-phosphate + Formate (R07281, EC 4.1.99.12). Catalysed by 3,4-dihydroxy 2-butanone 4-phosphate synthase / GTP cyclohydrolase II: BKK80_16765.
6) 5-Amino-6-(1-D-ribitylamino)uracil + L-3,4-Dihydroxybutan-2-one 4-phosphate => 6,7-Dimethyl-8-(D-ribityl)lumazine. 5-Amino-6-(1-D-ribitylamino)uracil + L-3,4-Dihydroxybutan-2-one 4-phosphate <=> 6,7-Dimethyl-8-(D-ribityl)lumazine + 2 H2O + Orthophosphate (R04457, EC 2.5.1.78). Catalysed by 6,7-dimethyl-8-ribityllumazine synthase: BKK80_16770, BKK80_18940.
7) 6,7-Dimethyl-8-(D-ribityl)lumazine => Riboflavin. 2 6,7-Dimethyl-8-(D-ribityl)lumazine <=> Riboflavin + 5-Amino-6-(1-D-ribitylamino)uracil (R00066, EC 2.5.1.9). Catalysed by riboflavin synthase: BKK80_18935.
8) Riboflavin => FMN. ATP + Riboflavin <=> ADP + FMN (R00549, EC 2.7.1.26). Catalysed by riboflavin kinase / FMN adenylyltransferase: BKK80_17645.
9) FMN => FAD. ATP + FMN <=> Diphosphate + FAD (R00161, EC 2.7.7.2). Catalysed by riboflavin kinase / FMN adenylyltransferase: BKK80_17645.

Tetrahydrofolate biosynthesis, GTP => THF (module M00126, complete in this genome):
1) GTP => Formamidopyrimidine nucleoside triphosphate. GTP + H2O <=> Formamidopyrimidine nucleoside triphosphate (R00428, EC 3.5.4.16). Catalysed by GTP cyclohydrolase IA: BKK80_31230; GTP cyclohydrolase IB: BKK80_16290.
2) Formamidopyrimidine nucleoside triphosphate => 2,5-Diaminopyrimidine nucleoside triphosphate. Formamidopyrimidine nucleoside triphosphate + H2O <=> 2,5-Diaminopyrimidine nucleoside triphosphate + Formate (R05046, EC 3.5.4.16). Catalysed by GTP cyclohydrolase IA: BKK80_31230; GTP cyclohydrolase IB: BKK80_16290.
3) 2,5-Diaminopyrimidine nucleoside triphosphate <=> 2,5-Diamino-6-(5'-triphosphoryl-3',4'-trihydroxy-2'-oxopentyl)-amino-4-oxopyrimidine (R05048, EC 3.5.4.16). Catalysed by GTP cyclohydrolase IA: BKK80_31230; GTP cyclohydrolase IB: BKK80_16290.
4) 2,5-Diamino-6-(5'-triphosphoryl-3',4'-trihydroxy-2'-oxopentyl)-amino-4-oxopyrimidine => 7,8-Dihydroneopterin 3'-triphosphate. 7,8-Dihydroneopterin 3'-triphosphate + H2O <=> 2,5-Diamino-6-(5'-triphosphoryl-3',4'-trihydroxy-2'-oxopentyl)-amino-4-oxopyrimidine (R04639, EC 3.5.4.16). Catalysed by GTP cyclohydrolase IA: BKK80_31230; GTP cyclohydrolase IB: BKK80_16290.
5) 7,8-Dihydroneopterin 3'-triphosphate => Dihydroneopterin phosphate. 7,8-Dihydroneopterin 3'-triphosphate + H2O <=> Dihydroneopterin phosphate + Diphosphate (R04638, EC 3.6.1.67). Catalysed by dihydroneopterin triphosphate diphosphatase: BKK80_03985.
6) Dihydroneopterin phosphate => 7,8-Dihydroneopterin. Reaction R04621.
  Alternative to steps 5-6: 7,8-Dihydroneopterin 3'-triphosphate => 7,8-Dihydroneopterin. 7,8-Dihydroneopterin 3'-triphosphate + 3 H2O <=> 7,8-Dihydroneopterin + 3 Orthophosphate (R04620, EC 3.1.3.1). Catalysed by alkaline phosphatase: BKK80_02955, BKK80_02960; alkaline phosphatase D: BKK80_30250.
7) 7,8-Dihydroneopterin => 6-(Hydroxymethyl)-7,8-dihydropterin. 7,8-Dihydroneopterin <=> Glycolaldehyde + 6-(Hydroxymethyl)-7,8-dihydropterin (R03504, EC 4.1.2.25). Catalysed by 7,8-dihydroneopterin aldolase/epimerase/oxygenase: BKK80_03010.
8) 6-(Hydroxymethyl)-7,8-dihydropterin => 6-Hydroxymethyl-7,8-dihydropterin diphosphate. ATP + 6-(Hydroxymethyl)-7,8-dihydropterin <=> AMP + 6-Hydroxymethyl-7,8-dihydropterin diphosphate (R03503, EC 2.7.6.3). Catalysed by 2-amino-4-hydroxy-6-hydroxymethyldihydropteridine diphosphokinase: BKK80_17810.
9) From the product of step 7: 6-(Hydroxymethyl)-7,8-dihydropterin => Dihydropteroate. 6-(Hydroxymethyl)-7,8-dihydropterin + 4-Aminobenzoate <=> Dihydropteroate + H2O (R03066, EC 2.5.1.15). Catalysed by dihydropteroate synthase: BKK80_15115.
10) From the product of step 8: 6-Hydroxymethyl-7,8-dihydropterin diphosphate => Dihydropteroate. 6-Hydroxymethyl-7,8-dihydropterin diphosphate + 4-Aminobenzoate <=> Diphosphate + Dihydropteroate (R03067, EC 2.5.1.15). Catalysed by dihydropteroate synthase: BKK80_15115.
11) Dihydropteroate => Dihydrofolate. ATP + Dihydropteroate + L-Glutamate <=> ADP + Orthophosphate + Dihydrofolate (R02237, EC 6.3.2.12, 6.3.2.17). Catalysed by dihydrofolate synthase / folylpolyglutamate synthase: BKK80_15780.
12) Dihydrofolate <=> Tetrahydrofolate. Tetrahydrofolate + NAD+ <=> Dihydrofolate + NADH + H+ (R00936, EC 1.5.1.3). Catalysed by dihydrofolate reductase: BKK80_16155. Alternatively: Tetrahydrofolate + NADP+ <=> Dihydrofolate + NADPH + H+ (R00939, EC 1.5.1.3). Catalysed by dihydrofolate reductase: BKK80_16155.

NAD biosynthesis, aspartate => quinolinate => NAD (module M00115, complete in this genome):
1) L-Aspartate => Iminoaspartate. L-Aspartate + Oxygen <=> Iminoaspartate + Hydrogen peroxide (R00481, EC 1.4.3.16). Catalysed by L-aspartate oxidase: BKK80_17595. Alternatively: L-Aspartate + NAD+ <=> Iminoaspartate + NADH + H+ (R07410, EC 1.4.1.21). Catalysed by aspartate dehydrogenase: BKK80_21270. Alternatively: L-Aspartate + NADP+ <=> Iminoaspartate + NADPH + H+ (R07407, EC 1.4.1.21). Catalysed by aspartate dehydrogenase: BKK80_21270.
2) Iminoaspartate => Quinolinate. Quinolinate + 2 H2O + Orthophosphate <=> Iminoaspartate + Glycerone phosphate (R04292, EC 2.5.1.72). Catalysed by quinolinate synthase: BKK80_17605.
3) Quinolinate => Nicotinate D-ribonucleotide. Nicotinate D-ribonucleotide + Diphosphate + CO2 <=> Quinolinate + 5-Phospho-alpha-D-ribose 1-diphosphate (R03348, EC 2.4.2.19). Catalysed by nicotinate-nucleotide pyrophosphorylase (carboxylating): BKK80_17600.
4) Nicotinate D-ribonucleotide => Deamino-NAD+. ATP + Nicotinate D-ribonucleotide <=> Diphosphate + Deamino-NAD+ (R03005, EC 2.7.7.18). Catalysed by nicotinate-nucleotide adenylyltransferase: BKK80_06605.
5) Deamino-NAD+ => NAD+. ATP + Deamino-NAD+ + L-Glutamine + H2O <=> AMP + Diphosphate + NAD+ + L-Glutamate (R00257, EC 6.3.5.1). Catalysed by NAD+ synthase (glutamine-hydrolysing): BKK80_06185.

Pyrimidine ribonucleotide biosynthesis, UMP => UDP/UTP,CDP/CTP (module M00052, complete in this genome):
1) UMP <=> UDP. ATP + UMP <=> ADP + UDP (R00158, EC 2.7.4.22). Catalysed by uridylate kinase: BKK80_10040.
2) UDP <=> UTP. ATP + UDP <=> ADP + UTP (R00156, EC 2.7.4.6). Catalysed by nucleoside-diphosphate kinase: BKK80_14800.
3) UTP => CTP. ATP + UTP + Ammonia <=> ADP + Orthophosphate + CTP (R00571, EC 6.3.4.2). Catalysed by CTP synthase: BKK80_08055. Alternatively: ATP + UTP + L-Glutamine + H2O <=> ADP + Orthophosphate + CTP + L-Glutamate (R00573, EC 6.3.4.2). Catalysed by CTP synthase: BKK80_08055.
4) CTP <=> CDP. ATP + CDP <=> ADP + CTP (R00570, EC 2.7.4.6). Catalysed by nucleoside-diphosphate kinase: BKK80_14800.

Pantothenate biosynthesis, valine/L-aspartate => pantothenate (module M00119, complete in this genome):
1) L-Valine <=> 3-Methyl-2-oxobutanoic acid. L-Valine + 2-Oxoglutarate <=> 3-Methyl-2-oxobutanoic acid + L-Glutamate (R01214, EC 2.6.1.42). Catalysed by branched-chain amino acid aminotransferase: BKK80_24815.
2) 3-Methyl-2-oxobutanoic acid => 2-Dehydropantoate. 5,10-Methylenetetrahydrofolate + 3-Methyl-2-oxobutanoic acid + H2O <=> Tetrahydrofolate + 2-Dehydropantoate (R01226, EC 2.1.2.11). Catalysed by 3-methyl-2-oxobutanoate hydroxymethyltransferase: BKK80_17820.
3) 2-Dehydropantoate => (R)-Pantoate. (R)-Pantoate + NADP+ <=> 2-Dehydropantoate + NADPH + H+ (R02472, EC 1.1.1.169). Catalysed by 2-dehydropantoate 2-reductase: BKK80_00850, BKK80_12100, BKK80_26925.
4) New starting compound: L-Aspartate => beta-Alanine. L-Aspartate <=> beta-Alanine + CO2 (R00489, EC 4.1.1.11). Catalysed by aspartate 1-decarboxylase: BKK80_18055.
5) (R)-Pantoate + beta-Alanine => Pantothenate. ATP + (R)-Pantoate + beta-Alanine <=> AMP + Diphosphate + Pantothenate (R02473, EC 6.3.2.1). Catalysed by pantoate--beta-alanine ligase: BKK80_17225.

Coenzyme A biosynthesis, pantothenate => CoA (module M00120, complete in this genome):
1) Pantothenate => D-4'-Phosphopantothenate. ATP + Pantothenate <=> ADP + D-4'-Phosphopantothenate (R03018, EC 2.7.1.33). Catalysed by type III pantothenate kinase: BKK80_02395.
2) D-4'-Phosphopantothenate => (R)-4'-Phosphopantothenoyl-L-cysteine. CTP + D-4'-Phosphopantothenate + L-Cysteine <=> CMP + Diphosphate + (R)-4'-Phosphopantothenoyl-L-cysteine (R04231, EC 6.3.2.5). Catalysed by phosphopantothenoylcysteine decarboxylase / phosphopantothenate---cysteine ligase: BKK80_17660.
3) (R)-4'-Phosphopantothenoyl-L-cysteine => Pantetheine 4'-phosphate. (R)-4'-Phosphopantothenoyl-L-cysteine <=> Pantetheine 4'-phosphate + CO2 (R03269, EC 4.1.1.36). Catalysed by phosphopantothenoylcysteine decarboxylase / phosphopantothenate---cysteine ligase: BKK80_17660.
4) Pantetheine 4'-phosphate => Dephospho-CoA. ATP + Pantetheine 4'-phosphate <=> Diphosphate + Dephospho-CoA (R03035, EC 2.7.7.3). Catalysed by pantetheine-phosphate adenylyltransferase: BKK80_03560.
5) Dephospho-CoA => CoA. ATP + Dephospho-CoA <=> ADP + CoA (R00130, EC 2.7.1.24). Catalysed by dephospho-CoA kinase: BKK80_18510.

Biotin biosynthesis, pimeloyl-ACP/CoA => biotin (module M00123, complete in this genome):
1) Pimeloyl-[acyl-carrier protein] => 8-Amino-7-oxononanoate. Pimeloyl-[acyl-carrier protein] + L-Alanine <=> 8-Amino-7-oxononanoate + Acyl-carrier protein + CO2 (R10124, EC 2.3.1.47). Catalysed by 8-amino-7-oxononanoate synthase: BKK80_02610.
2) New starting compound: Pimeloyl-CoA => 8-Amino-7-oxononanoate. Pimeloyl-CoA + L-Alanine <=> 8-Amino-7-oxononanoate + CoA + CO2 (R03210, EC 2.3.1.47). Catalysed by 8-amino-7-oxononanoate synthase: BKK80_02610.
3) 8-Amino-7-oxononanoate => 7,8-Diaminononanoate. S-Adenosyl-L-methionine + 8-Amino-7-oxononanoate <=> S-Adenosyl-4-methylthio-2-oxobutanoate + 7,8-Diaminononanoate (R03231, EC 2.6.1.62). Catalysed by adenosylmethionine---8-amino-7-oxononanoate aminotransferase: BKK80_02605.
4) 7,8-Diaminononanoate => Dethiobiotin. ATP + 7,8-Diaminononanoate + CO2 <=> ADP + Orthophosphate + Dethiobiotin (R03182, EC 6.3.3.3). Catalysed by dethiobiotin synthetase: BKK80_02615.
5) Dethiobiotin => Biotin. Dethiobiotin + Sulfur donor + 2 S-Adenosyl-L-methionine + 2 e- + 2 H+ <=> Biotin + 2 L-Methionine + 2 5'-Deoxyadenosine (R01078, EC 2.8.1.6). Catalysed by biotin synthase: BKK80_02620.

Molybdenum cofactor biosynthesis, GTP => molybdenum cofactor (module M00880, complete in this genome):
1) GTP => (8S)-3',8-Cyclo-7,8-dihydroguanosine 5'-triphosphate. GTP + S-Adenosyl-L-methionine + Reduced acceptor <=> (8S)-3',8-Cyclo-7,8-dihydroguanosine 5'-triphosphate + 5'-Deoxyadenosine + L-Methionine + Acceptor (R09394, EC 4.1.99.22). Catalysed by GTP 3',8-cyclase: BKK80_15665, BKK80_32680.
2) (8S)-3',8-Cyclo-7,8-dihydroguanosine 5'-triphosphate => Precursor Z. (8S)-3',8-Cyclo-7,8-dihydroguanosine 5'-triphosphate + H2O <=> Precursor Z + Diphosphate (R11372, EC 4.6.1.17). Catalysed by cyclic pyranopterin monophosphate synthase: BKK80_04710.
3) Precursor Z => Molybdopterin. Precursor Z + 2 Thiocarboxy-[sulfur-carrier protein] <=> Molybdopterin + 2 Sulfur-carrier protein (R09395, EC 2.8.1.12). Catalysed by molybdopterin synthase catalytic subunit: BKK80_14275, BKK80_32685.
4) Molybdopterin => Adenylated molybdopterin. ATP + Molybdopterin <=> Diphosphate + Adenylated molybdopterin (R09726, EC 2.7.7.75). Catalysed by molybdopterin adenylyltransferase: BKK80_16170.
5) Adenylated molybdopterin => Molybdoenzyme molybdenum cofactor. Adenylated molybdopterin + Molybdate <=> Molybdoenzyme molybdenum cofactor + AMP + H2O (R09735, EC 2.10.1.1). Catalysed by molybdopterin molybdotransferase: BKK80_14285, BKK80_15675, BKK80_32675.

Adenine ribonucleotide biosynthesis, IMP => ADP,ATP (module M00049, complete in this genome):
1) IMP => N6-(1,2-Dicarboxyethyl)-AMP. GTP + IMP + L-Aspartate <=> GDP + Orthophosphate + N6-(1,2-Dicarboxyethyl)-AMP (R01135, EC 6.3.4.4). Catalysed by adenylosuccinate synthase: BKK80_11870, BKK80_14725.
2) N6-(1,2-Dicarboxyethyl)-AMP => AMP. N6-(1,2-Dicarboxyethyl)-AMP <=> Fumarate + AMP (R01083, EC 4.3.2.2). Catalysed by adenylosuccinate lyase: BKK80_18015.
3) AMP => ADP. ATP + AMP <=> 2 ADP (R00127, EC 2.7.4.3). Catalysed by adenylate kinase: BKK80_04985.
4) ADP => ATP. ATP + NDP <=> ADP + Nucleoside triphosphate (R00331, EC 2.7.4.6). Catalysed by nucleoside-diphosphate kinase: BKK80_14800.

Lipoic acid biosynthesis, plants and bacteria, octanoyl-ACP => dihydrolipoyl-E2/H (module M00881, complete in this genome):
1) Octanoyl-[acp] => [Lipoyl-carrier protein E2]-N6-octanoyl-L-lysine. Octanoyl-[acp] + Lipoyl-carrier protein E2 <=> [Lipoyl-carrier protein E2]-N6-octanoyl-L-lysine + Acyl-carrier protein (R12427, EC 2.3.1.181). Catalysed by lipoyl(octanoyl) transferase: BKK80_02325.
2) [Lipoyl-carrier protein E2]-N6-octanoyl-L-lysine => Enzyme N6-(dihydrolipoyl)lysine. [Lipoyl-carrier protein E2]-N6-octanoyl-L-lysine + [Fe-S] cluster scaffold protein carrying a [4Fe-4S]2+ cluster + 2 S-Adenosyl-L-methionine + 2 Reduced [2Fe-2S] ferredoxin + 8 H+ <=> Enzyme N6-(dihydrolipoyl)lysine + [Fe-S] cluster scaffold protein + 2 Hydrogen sulfide + 4 Fe2+ + 2 L-Methionine + 2 5'-Deoxyadenosine + 2 Oxidized [2Fe-2S] ferredoxin (R12423, EC 2.8.1.8). Catalysed by lipoyl synthase: BKK80_02330.
3) From the substrate of step 1: Octanoyl-[acp] => [Glycine cleavage system H]-N6-octanoyl-L-lysine. Octanoyl-[acp] + Glycine cleavage system H <=> [Glycine cleavage system H]-N6-octanoyl-L-lysine + Acyl-carrier protein (R12428, EC 2.3.1.181). Catalysed by lipoyl(octanoyl) transferase: BKK80_02325.
4) [Glycine cleavage system H]-N6-octanoyl-L-lysine => Dihydrolipoylprotein. [Glycine cleavage system H]-N6-octanoyl-L-lysine + [Fe-S] cluster scaffold protein carrying a [4Fe-4S]2+ cluster + 2 S-Adenosyl-L-methionine + 2 Reduced [2Fe-2S] ferredoxin + 8 H+ <=> Dihydrolipoylprotein + [Fe-S] cluster scaffold protein + 2 Hydrogen sulfide + 4 Fe2+ + 2 L-Methionine + 2 5'-Deoxyadenosine + 2 Oxidized [2Fe-2S] ferredoxin (R12424, EC 2.8.1.8). Catalysed by lipoyl synthase: BKK80_02330.

Glutathione biosynthesis, glutamate => glutathione (module M00118, complete in this genome):
1) L-Glutamate => gamma-L-Glutamyl-L-cysteine. ATP + L-Glutamate + L-Cysteine <=> ADP + Orthophosphate + gamma-L-Glutamyl-L-cysteine (R00894, EC 6.3.2.2). Catalysed by glutamate---cysteine ligase: BKK80_03355.
2) gamma-L-Glutamyl-L-cysteine => Glutathione. ATP + gamma-L-Glutamyl-L-cysteine + Glycine <=> ADP + Orthophosphate + Glutathione (R00497, EC 6.3.2.3). Catalysed by glutathione synthase: BKK80_03360.

Pimeloyl-ACP biosynthesis, BioC-BioH pathway, malonyl-ACP => pimeloyl-ACP (module M00572, partly present):
1) Malonyl-[acyl-carrier protein] => Malonyl-[acp] methyl ester. S-Adenosyl-L-methionine + Malonyl-[acyl-carrier protein] <=> S-Adenosyl-L-homocysteine + Malonyl-[acp] methyl ester (R09543, EC 2.1.1.197). Catalysed by malonyl-CoA O-methyltransferase: BKK80_03450.
2) Malonyl-[acp] methyl ester => 3-Ketoglutaryl-[acp] methyl ester. Malonyl-[acp] methyl ester + Malonyl-[acyl-carrier protein] <=> 3-Ketoglutaryl-[acp] methyl ester + CO2 + Acyl-carrier protein (R10115, EC 2.3.1.179, 2.3.1.41). Catalysed by 3-oxoacyl-[acyl-carrier-protein] synthase I: BKK80_27730, BKK80_29360; 3-oxoacyl-[acyl-carrier-protein] synthase II: BKK80_15590, BKK80_23870, BKK80_29345.
3) 3-Ketoglutaryl-[acp] methyl ester => 3-Hydroxyglutaryl-[acp] methyl ester. 3-Ketoglutaryl-[acp] methyl ester + NADPH + H+ <=> 3-Hydroxyglutaryl-[acp] methyl ester + NADP+ (R10116, EC 1.1.1.100). Catalysed by 3-oxoacyl-[acyl-carrier protein] reductase: fabG (BKK80_06155), BKK80_06700, fabG (BKK80_15600), BKK80_18225, BKK80_21490, BKK80_22930, BKK80_24065, BKK80_29350, BKK80_31535, BKK80_33105.
4) 3-Hydroxyglutaryl-[acp] methyl ester => Enoylglutaryl-[acp] methyl ester. 3-Hydroxyglutaryl-[acp] methyl ester <=> Enoylglutaryl-[acp] methyl ester + H2O (R10117, EC 4.2.1.59). Catalysed by 3-hydroxyacyl-[acyl-carrier-protein] dehydratase: BKK80_10085, BKK80_27345.
5) Enoylglutaryl-[acp] methyl ester => Glutaryl-[acp] methyl ester. Enoylglutaryl-[acp] methyl ester + NADPH + H+ <=> Glutaryl-[acp] methyl ester + NADP+ (R10118, EC 1.3.1.10). Catalysed by enoyl-[acyl-carrier protein] reductase I: BKK80_05145, BKK80_15025.
